# Biosynthesis of various plant secondary metabolites - Streptococcus pyogenes MGAS1882 (serotype M59)
KEGG pathway stx00999
Organism: Streptococcus pyogenes MGAS1882 (serotype M59) (Prokaryotes > Bacteria > Bacilli > Streptococcus)
The steps and any description are KEGG's general ones. This genome's genes are matched to them by orthology.
Only part of this genome's gene assignments is listed here.
Class: Metabolism > Biosynthesis of other secondary metabolites

Reactions:
* 3-Dehydroshikimate => 3,5-Dehydroshikimate. 3-Dehydroshikimate + NADP+ <=> 3,5-Dehydroshikimate + NADPH + H+ (R12885, EC 1.1.1.25). Catalysed by shikimate dehydrogenase: aroE.1 (MGAS1882_0467).
